213.62 (emmamglass/PATHGENN): Biosynthesis of ansamycins
Organism: Helicobacter cinaedi
3 reactions and 5 genes.
The model file names no subsystems; reactions are grouped by the subsystem or pathway that their identifiers have in BiGG, VMH, KEGG or MetaCyc, so a group may be only a fragment of its pathway.
Gene identifiers with a prefix, such as hcp:HCN_0757, appear to be sequence matches in KEGG and can belong to other species.

1. 1-deoxy-1-imino-D-erythrose 4-phosphate synthase (rxn38499_c), EC 2.2.1.1
   Aminofructose 6-phosphate + ribose-5-phosphate <-> Iminoerythrose 4-phosphate + Sedoheptulose7-phosphate  (cytosol)
   Genes: hcp:HCN_0757 or hcp:HCN_0812 or hcb:HCBAA847_1234 or hcp:HCN_0756

2. carbamoyl-phosphate:ansamitocinoside-P-3 carbamoyltransferase (rxn16699_c), EC 2.1.3.-
   AGP-3 + Carbamoylphosphate <-> 4''-O-Carbamoyl ansamitocinoside P-3 + Phosphate  (cytosol)
   Genes: ami:Amir_3283

3. carbamoyl-phosphate:20-O-methyl-19-chloroproansamitocin carbamoyltransferase (rxn16694_c), EC 2.1.3.-
   20-O-methyl-19-chloroproansamitocin + Carbamoylphosphate <-> N-desmethyl-4,5-desepoxy-maytansinol + Phosphate  (cytosol)
   Genes: ami:Amir_3283